Clostridium_difficile_BI1_SEED_model (emmamglass/reconstructor): Carbon fixation in photosynthetic organisms
Organism: Clostridioides difficile BI1
3 reactions and 7 genes.
The model file names no subsystems; reactions are grouped by the subsystem or pathway that their identifiers have in BiGG, VMH, KEGG or MetaCyc, so a group may be only a fragment of its pathway.

1. Sedoheptulose 1,7-bisphosphate D-glyceraldehyde-3-phosphate-lyase, EC 4.1.2.-, 4.1.2.13
   Sedoheptulose 1,7-bisphosphate <=> Glycerone-phosphate + D-Erythrose4-phosphate  (cytosol_0)
   Genes: fig|699034.5.peg.405

2. D Fructose 6 phosphate D glyceraldehyde 3 phosphate glycolaldehyde transferase, EC 2.2.1.1
   D-fructose-6-phosphate + Glyceraldehyde3-phosphate <=> D-Xylulose5-phosphate + D-Erythrose4-phosphate  (cytosol_0)
   Genes: (fig|699034.5.peg.3475 or fig|699034.5.peg.2312) or (fig|699034.5.peg.2313 or fig|699034.5.peg.3476)

3. Sedoheptulose 1,7-bisphosphate 1-phosphohydrolase, EC 3.1.3.11, 3.1.3.37
   H2O + Sedoheptulose 1,7-bisphosphate => Phosphate + Sedoheptulose7-phosphate  (cytosol_0)
   Genes: fig|699034.5.peg.724 or fig|699034.5.peg.2195